Metabolic pathways - Nematostella vectensis (starlet sea anemone) (part 9 of 10)
KEGG pathway nve01100
Organism: Nematostella vectensis (starlet sea anemone) (Eukaryotes > Animals > other Eumetazoa > Cnidarians)
The steps and any description are KEGG's general ones. This genome's genes are matched to them by orthology.

[Further reactions]
  GM3 <=> GM2. GM2 + H2O <=> GM3 + N-Acetyl-D-galactosamine (R06004, EC 3.2.1.52). Catalysed by hexosaminidase: 5500019, 5517505, 5522154, 5525156.
  Phosphatidylethanolamine <=> Phosphatidate. Phosphatidylethanolamine + H2O <=> Ethanolamine + Phosphatidate (R02051, EC 3.1.4.4). Catalysed by phospholipase D1/2: 5515662; phospholipase D3/4: 116612857, 5515978.
  Phosphatidylethanolamine <=> Phosphatidylserine. Phosphatidylethanolamine + L-Serine <=> Phosphatidylserine + Ethanolamine (R07376, EC 2.7.8.29). Catalysed by phosphatidylserine synthase 2: 5520913.
  CDP-diacylglycerol <=> Phosphatidylglycerophosphate. CDP-diacylglycerol + sn-Glycerol 3-phosphate <=> CMP + Phosphatidylglycerophosphate (R01801, EC 2.7.8.5). Catalysed by CDP-diacylglycerol---glycerol-3-phosphate 3-phosphatidyltransferase: 5511730.
  CDP-diacylglycerol + Phosphatidylglycerol <=> Cardiolipin. Phosphatidylglycerol + CDP-diacylglycerol <=> Cardiolipin + CMP (R02030, EC 2.7.8.41). Catalysed by cardiolipin synthase (CMP-forming): 5511882.
  D-Glucose 6-phosphate <=> D-Glucose. ATP + D-Glucose <=> ADP + D-Glucose 6-phosphate (R00299, EC 2.7.1.1). Catalysed by hexokinase: 5515074.
  D-Glucose 6-phosphate <=> D-Glucose. D-Glucose 6-phosphate + H2O <=> D-Glucose + Orthophosphate (R00303, EC 3.1.3.9). Catalysed by glucose-6-phosphatase: 5503069.
  D-Glucose 6-phosphate <=> D-Fructose 6-phosphate (R00771, EC 5.3.1.9). Catalysed by glucose-6-phosphate isomerase: 5508515.
  D-Glucose 6-phosphate <=> 1D-myo-Inositol 3-phosphate (R07324, EC 5.5.1.4). Catalysed by myo-inositol-1-phosphate synthase: 5511847.
  D-Ornithine <=> 5-Amino-2-oxopentanoic acid. D-Ornithine + H2O + Oxygen <=> 5-Amino-2-oxopentanoic acid + Ammonia + Hydrogen peroxide (R02457, EC 1.4.3.3). Catalysed by D-amino-acid oxidase: 5507536, 5513702, 5519737.
  Lactosylceramide <=> Glucosylceramide. Lactosylceramide + H2O <=> Glucosylceramide + D-Galactose (R03355, EC 3.2.1.23). Catalysed by beta-galactosidase: 5511591, 5518332, 5521967.
  Lactosylceramide <=> Lactosylceramide sulfate. 3'-Phosphoadenylyl sulfate + Lactosylceramide <=> Adenosine 3',5'-bisphosphate + Lactosylceramide sulfate (R12960, EC 2.8.2.11). Catalysed by galactosylceramide sulfotransferase: 5498041, 5503041, 5504631, 5507642, 5509045, 5515707, 5520357, 5520358.
  Lactosylceramide sulfate <=> Gangliotriaosylceramide-II3 sulfate. Gangliotriaosylceramide-II3 sulfate + H2O <=> Lactosylceramide sulfate + N-Acetyl-D-galactosamine (R12963, EC 3.2.1.52). Catalysed by hexosaminidase: 5500019, 5517505, 5522154, 5525156.
  Glutathione <=> Cys-Gly. Glutathione + H2O <=> Cys-Gly + L-Glutamate (R00494, EC 3.4.19.13). Catalysed by gamma-glutamyltranspeptidase / glutathione hydrolase: 5509606; gamma-glutamyltranspeptidase / glutathione hydrolase / leukotriene-C4 hydrolase: 5495752, 5497574, 5501314, 5504532, 5509213, 5509328, 5510575, 5514431, 5516580, 5516581, 5520481.
  Cys-Gly <=> Glycine + L-Cysteine. Cys-Gly + H2O <=> L-Cysteine + Glycine (R00899, EC 3.4.11.1, 3.4.11.2). Catalysed by leucyl aminopeptidase: 5499848, 5508599; aminopeptidase N: 5519989; cytosol aminopeptidase: 5502639.
  Glutathione <=> (5-L-Glutamyl)-L-amino acid. Glutathione + L-Amino acid <=> Cys-Gly + (5-L-Glutamyl)-L-amino acid (R01262, EC 2.3.2.2). Catalysed by gamma-glutamyltranspeptidase / glutathione hydrolase: 5509606; gamma-glutamyltranspeptidase / glutathione hydrolase / leukotriene-C4 hydrolase: 5495752, 5497574, 5501314, 5504532, 5509213, 5509328, 5510575, 5514431, 5516580, 5516581, 5520481.
  Glutathione <=> R-S-Glutathione. RX + Glutathione <=> Halide + R-S-Glutathione (R03522, EC 2.5.1.18). Catalysed by glutathione S-transferase: 116612402, 5500519, 5509538, 5510316, 5514435, 5514467, 5516721, 5519507, 5520609, 5520980, 5521712; prostaglandin-H2 D-isomerase / glutathione transferase: 5504994, 5504995, 5517140; glutathione S-transferase kappa 1: 5509034; glutathione S-transferase P: 5520338.
  R-S-Glutathione <=> R-S-Cysteinylglycine. R-S-Glutathione + H2O <=> R-S-Cysteinylglycine + L-Glutamate (R03916, EC 2.3.2.2). Catalysed by gamma-glutamyltranspeptidase / glutathione hydrolase: 5509606; gamma-glutamyltranspeptidase / glutathione hydrolase / leukotriene-C4 hydrolase: 5495752, 5497574, 5501314, 5504532, 5509213, 5509328, 5510575, 5514431, 5516580, 5516581, 5520481.
  R-S-Cysteinylglycine <=> S-Substituted L-cysteine. R-S-Cysteinylglycine + H2O <=> S-Substituted L-cysteine + Glycine (R04951, EC 3.4.11.1, 3.4.11.2). Catalysed by leucyl aminopeptidase: 5499848, 5508599; aminopeptidase N: 5519989; cytosol aminopeptidase: 5502639.
  S-Substituted L-cysteine <=> S-Substituted N-acetyl-L-cysteine. Acetyl-CoA + S-Substituted L-cysteine <=> CoA + S-Substituted N-acetyl-L-cysteine (R04950, EC 2.3.1.80). Catalysed by N-acetyltransferase 8: 5507724, 5507725.
  Glutathione disulfide <=> Glutathione. 2 Glutathione + NADP+ <=> Glutathione disulfide + NADPH + H+ (R00115, EC 1.8.1.7). Catalysed by glutathione reductase (NADPH): 5515367.
  Glutathione <=> 5-Oxoproline + Cys-Gly. Glutathione <=> Cys-Gly + 5-Oxoproline (R11861, EC 4.3.2.7). Catalysed by glutathione-specific gamma-glutamylcyclotransferase: 5511983, 5521579.
  Glutathione disulfide <=> Glutathione. Hydrogen peroxide + 2 Glutathione <=> Glutathione disulfide + 2 H2O (R00274, EC 1.11.1.9). Catalysed by glutathione peroxidase: 116601605, 116619635, 5504930, 5521433.
  Glutathione disulfide <=> Glutathione. Insulin + 2 Glutathione <=> Reduced insulin + Glutathione disulfide (R02824, EC 1.8.4.2). Catalysed by protein-disulfide reductase (glutathione): 5515850.
  Glutathione disulfide <=> Glutathione. Lipid hydroperoxide + 2 Glutathione <=> Lipid + Glutathione disulfide + 2 H2O (R03167, EC 1.11.1.12). Catalysed by phospholipid-hydroperoxide glutathione peroxidase: 116621178.
  Glutathione disulfide <=> Glutathione. Protein dithiol + Glutathione disulfide <=> Protein disulfide + 2 Glutathione (R03915, EC 1.8.4.2). Catalysed by protein-disulfide reductase (glutathione): 5515850.
  Glutathione disulfide <=> Glutathione. 2 Glutathione + ROOH <=> Glutathione disulfide + H2O + ROH (R12578, EC 1.11.1.27). Catalysed by peroxiredoxin 6: 5519318.
  nLc6Cer <=> (Gal)3 (Glc)1 (GlcNAc)3 (Cer)1. UDP-N-acetyl-D-glucosamine + nLc6Cer <=> UDP + G00077 (R06189, EC 2.4.1.150). Catalysed by N-acetyllactosaminide beta-1,6-N-acetylglucosaminyltransferase: 5511223.
  L-Fucose <=> L-Fucono-1,5-lactone. L-Fucose + NAD+ <=> L-Fucono-1,5-lactone + NADH + H+ (R08926, EC 1.1.1.122). Catalysed by D-threo-aldose 1-dehydrogenase: 5507030, 5509014.
  Dolichyl diphosphate <=> Dolichyl phosphate. Dolichyl diphosphate + H2O <=> Dolichyl phosphate + Orthophosphate (R01004, EC 3.6.1.43). Catalysed by dolichyldiphosphatase: 5516217.
  Peptide <=> L-Proline. Peptide + H2O <=> L-Proline + Peptide (R00135, EC 3.4.11.5). Catalysed by cytosol aminopeptidase: 5502639.
  Pyridoxal <=> Pyridoxal phosphate. Pyridoxal phosphate + H2O <=> Pyridoxal + Orthophosphate (R00173, EC 3.1.3.74). Catalysed by pyridoxal phosphate phosphatase PHOSPHO2: 5521298.
  P1,P3-Bis(5'-adenosyl) triphosphate <=> ADP. P1,P3-Bis(5'-adenosyl) triphosphate + H2O <=> ADP + AMP (R00187, EC 3.6.1.29). Catalysed by ectonucleotide pyrophosphatase/phosphodiesterase family member 4: 5515726.
  4-Hydroxy-2-oxoglutarate <=> Glyoxylate. 4-Hydroxy-2-oxoglutarate <=> Pyruvate + Glyoxylate (R00470, EC 4.1.3.16). Catalysed by 4-hydroxy-2-oxoglutarate aldolase: 5520994.
  L-Asparagine <=> L-Aspartate. L-Asparagine + H2O <=> L-Aspartate + Ammonia (R00485, EC 3.5.1.1). Catalysed by L-asparaginase / beta-aspartyl-peptidase: 5500886, 5509705, 5509706, 5513377, 5519634.
  L-Asparagine <=> L-Aspartate. ATP + L-Aspartate + L-Glutamine + H2O <=> AMP + Diphosphate + L-Asparagine + L-Glutamate (R00578, EC 6.3.5.4). Catalysed by asparagine synthase (glutamine-hydrolysing): 116615641, 5515695.
  ITP <=> IDP. ITP + H2O <=> IDP + Orthophosphate (R00719, EC 3.6.1.5). Catalysed by apyrase: 116619730.
  IDP <=> IMP. IDP + H2O <=> IMP + Orthophosphate (R00961, EC 3.6.1.5, 3.6.1.6, 3.6.1.64). Catalysed by apyrase: 116619730; ectonucleoside triphosphate diphosphohydrolase 5/6: 116604452, 5514401; soluble calcium-activated nucleotidase 1: 5502159; ectonucleoside triphosphate diphosphohydrolase 4: 116603438; U8 snoRNA-decapping enzyme: 5516494.
  ITP <=> IMP. ITP + H2O <=> IMP + Diphosphate (R00720, EC 3.6.1.66). Catalysed by XTP/dITP diphosphohydrolase: 5516220.
  ITP <=> IDP. ATP + IDP <=> ADP + ITP (R00722, EC 2.7.4.6). Catalysed by nucleoside-diphosphate kinase: 5501312, 5505855, 5509518, 5522240; adenylate/nucleoside-diphosphate kinase: 5510276.
  Ethanol <=> Acetaldehyde. Ethanol + NADP+ <=> Acetaldehyde + NADPH + H+ (R00746, EC 1.1.1.2). Catalysed by alcohol dehydrogenase (NADP+): 5497180, 5517137.
  Ethanol <=> Acetaldehyde. Ethanol + NAD+ <=> Acetaldehyde + NADH + H+ (R00754, EC 1.1.1.1). Catalysed by S-(hydroxymethyl)glutathione dehydrogenase / alcohol dehydrogenase: 116615633.
  D-Sorbitol <=> D-Fructose. D-Sorbitol + NAD+ <=> D-Fructose + NADH + H+ (R00875, EC 1.1.1.14). Catalysed by L-iditol 2-dehydrogenase: 5503967.
  P1,P4-Bis(5'-uridyl) tetraphosphate <=> UTP. P1,P4-Bis(5'-uridyl) tetraphosphate + H2O <=> UTP + UMP (R00969, EC 3.6.1.17). Catalysed by bis(5'-nucleosidyl)-tetraphosphatase: 5502066.
  Dolichyl phosphate D-mannose <=> GDP-mannose + Dolichyl phosphate. GDP-mannose + Dolichyl phosphate <=> GDP + Dolichyl phosphate D-mannose (R01009, EC 2.4.1.83). Catalysed by dolichol-phosphate mannosyltransferase: 5510840; dolichol phosphate-mannose biosynthesis regulatory protein: 5508420; dolichol-phosphate mannosyltransferase subunit 3: 116615584.
  D-Ribose <=> D-Ribose 5-phosphate. ATP + D-Ribose <=> ADP + D-Ribose 5-phosphate (R01051, EC 2.7.1.15). Catalysed by ribokinase: 5509369, 5518962.
  ADP-ribose <=> D-Ribose 5-phosphate. ADP-ribose + H2O <=> AMP + D-Ribose 5-phosphate (R01054, EC 3.6.1.13). Catalysed by ADP-ribose diphosphatase: 5502481.
  P1,P4-Bis(5'-guanosyl) tetraphosphate <=> GTP. P1,P4-Bis(5'-guanosyl) tetraphosphate + H2O <=> GTP + GMP (R01232, EC 3.6.1.17). Catalysed by bis(5'-nucleosidyl)-tetraphosphatase: 5502066.
  2-Oxosuccinamate <=> Oxaloacetate. 2-Oxosuccinamate + H2O <=> Oxaloacetate + Ammonia (R00348, EC 3.5.1.3). Catalysed by omega-amidase: 5497686, 5501529.
  Acyl-[acyl-carrier protein] <=> trans-2,3-Dehydroacyl-[acyl-carrier protein]. Acyl-[acyl-carrier protein] + NADP+ <=> trans-2,3-Dehydroacyl-[acyl-carrier protein] + NADPH + H+ (R01404, EC 1.3.1.-). Catalysed by mitochondrial enoyl-[acyl-carrier protein] reductase / trans-2-enoyl-CoA reductase: 5519669.
  D-Xylose <=> D-Xylonolactone. D-Xylose + NADP+ <=> D-Xylonolactone + NADPH + H+ (R01430, EC 1.1.1.179). Catalysed by dihydrodiol dehydrogenase / D-xylose 1-dehydrogenase (NADP): 5505671.
  D-Xylose <=> D-Xylulose (R01432, EC 5.3.1.5). Catalysed by xylose isomerase: 5513103.
  Cob(I)alamin <=> Cobamide coenzyme. ATP + Cob(I)alamin <=> Triphosphate + Cobamide coenzyme (R01492, EC 2.5.1.17). Catalysed by cob(I)alamin adenosyltransferase: 5519593.
  Deoxycytidine <=> dCMP. dCMP + H2O <=> Deoxycytidine + Orthophosphate (R01664, EC 3.1.3.5, 3.1.3.89). Catalysed by 5'-nucleotidase: 116614078, 116618173, 5516194, 5516196, 5519793; 5'-deoxynucleotidase: 5519397; 5'-nucleotidase: 5513868.
  Pyridoxal <=> Pyridoxamine. Pyridoxamine + H2O + Oxygen <=> Pyridoxal + Ammonia + Hydrogen peroxide (R01710, EC 1.4.3.5). Catalysed by pyridoxamine 5'-phosphate oxidase: 5521658.
  Pyridoxal <=> Pyridoxine. Pyridoxine + Oxygen <=> Pyridoxal + Hydrogen peroxide (R01711, EC 1.4.3.5). Catalysed by pyridoxamine 5'-phosphate oxidase: 5521658.
  (R)-S-Lactoylglutathione <=> (R)-Lactate. (R)-S-Lactoylglutathione + H2O <=> Glutathione + (R)-Lactate (R01736, EC 3.1.2.6). Catalysed by hydroxyacylglutathione hydrolase: 5498276, 5520203.
  Sedoheptulose <=> Sedoheptulose 7-phosphate. ATP + Sedoheptulose <=> ADP + Sedoheptulose 7-phosphate (R01844, EC 2.7.1.14). Catalysed by sedoheptulokinase: 5502998.
  D-Glucosamine <=> D-Glucosamine 6-phosphate. ATP + D-Glucosamine <=> ADP + D-Glucosamine 6-phosphate (R01961, EC 2.7.1.1). Catalysed by hexokinase: 5515074.
  Histamine <=> Imidazole-4-acetaldehyde. Histamine + Oxygen + H2O <=> Imidazole-4-acetaldehyde + Ammonia + Hydrogen peroxide (R02150, EC 1.4.3.22). Catalysed by diamine oxidase: 116612167, 116614151, 5506426, 5506432, 5512395.
  Imidazole-4-acetaldehyde <=> Imidazole-4-acetate. Imidazole-4-acetaldehyde + NAD+ + H2O <=> Imidazole-4-acetate + NADH + H+ (R04065, EC 1.2.1.3). Catalysed by aldehyde dehydrogenase (NAD+): 5509040, 5509874, 5519935; aldehyde dehydrogenase family 9 member A1: 5497838, 5505711; aldehyde dehydrogenase family 7 member A1: 5502556.
  Histamine <=> N-Methylhistamine. S-Adenosyl-L-methionine + Histamine <=> S-Adenosyl-L-homocysteine + N-Methylhistamine (R02155, EC 2.1.1.8). Catalysed by histamine N-methyltransferase: 116614128, 116614129, 116619812, 5513259.
  N-Methylhistamine <=> Methylimidazole acetaldehyde. N-Methylhistamine + H2O + Oxygen <=> Methylimidazole acetaldehyde + Ammonia + Hydrogen peroxide (R04674, EC 1.4.3.22, 1.4.3.4). Catalysed by monoamine oxidase: 5502501, 5512222; diamine oxidase: 116612167, 116614151, 5506426, 5506432, 5512395.
  5alpha-Pregnane-3,20-dione <=> Progesterone. 5alpha-Pregnane-3,20-dione + NADP+ <=> Progesterone + NADPH + H+ (R02208, EC 1.3.1.22). Catalysed by 3-oxo-5-alpha-steroid 4-dehydrogenase 3 / polyprenol reductase: 5514125.
  Arachidonate <=> Phosphatidylcholine. Phosphatidylcholine + H2O <=> 1-Acyl-sn-glycero-3-phosphocholine + Arachidonate (R01317, EC 3.1.1.4). Catalysed by secretory phospholipase A2: 116601171, 116604798, 116611457, 116613941, 116619854, 116620215, 5498588, 5504070, 5506084, 5509975, 5510814, 5512456, 5512474, 5512771, 5515374, 5515386; phospholipase B1, membrane-associated: 5508218; cytosolic phospholipase A2: 5519297; calcium-independent phospholipase A2: 5516683.
  14,15-EET <=> 14,15-DHET. 14,15-EET + H2O <=> 14,15-DHET (R07108, EC 3.3.2.10). Catalysed by soluble epoxide hydrolase / lipid-phosphate phosphatase: 5521988.
  11,12-EET <=> 11,12-DHET. 11,12-EET + H2O <=> 11,12-DHET (R07109, EC 3.3.2.10). Catalysed by soluble epoxide hydrolase / lipid-phosphate phosphatase: 5521988.
  8,9-EET <=> 8,9-DHET. 8,9-EET + H2O <=> 8,9-DHET (R07110, EC 3.3.2.10). Catalysed by soluble epoxide hydrolase / lipid-phosphate phosphatase: 5521988.
  5,6-EET <=> 5,6-DHET. 5,6-EET + H2O <=> 5,6-DHET (R07111, EC 3.3.2.10). Catalysed by soluble epoxide hydrolase / lipid-phosphate phosphatase: 5521988.
  Prostaglandin D2 <=> Prostaglandin H2. Prostaglandin H2 <=> Prostaglandin D2 (R02266, EC 5.3.99.2). Catalysed by prostaglandin-H2 D-isomerase / glutathione transferase: 5504994, 5504995, 5517140.
  Nicotinamide-beta-riboside <=> Nicotinamide. Nicotinamide-beta-riboside + Orthophosphate <=> Nicotinamide + alpha-D-Ribose 1-phosphate (R02294, EC 2.4.2.1). Catalysed by purine-nucleoside phosphorylase: 5496190, 5512261.
  Nicotinamide-beta-riboside <=> Nicotinamide D-ribonucleotide. Nicotinamide D-ribonucleotide + H2O <=> Nicotinamide-beta-riboside + Orthophosphate (R02323, EC 3.1.3.5). Catalysed by 5'-nucleotidase: 116614078, 116618173, 5516194, 5516196, 5519793; 5'-nucleotidase: 5513868.
  Nicotinamide D-ribonucleotide <=> NAD+. NAD+ + H2O <=> AMP + Nicotinamide D-ribonucleotide (R00103, EC 3.6.1.9). Catalysed by ectonucleotide pyrophosphatase/phosphodiesterase family member 1/3: 5507488.
  Nicotinamide D-ribonucleotide <=> NAD+. ATP + Nicotinamide D-ribonucleotide <=> Diphosphate + NAD+ (R00137, EC 2.7.7.1, 2.7.7.18). Catalysed by nicotinamide mononucleotide adenylyltransferase: 5520991.
  Nicotinamide D-ribonucleotide <=> Nicotinamide. Nicotinamide D-ribonucleotide + Diphosphate <=> Nicotinamide + 5-Phospho-alpha-D-ribose 1-diphosphate (R01271, EC 2.4.2.12). Catalysed by nicotinamide phosphoribosyltransferase: 5497614, 5502792.
  Bilirubin <=> Bilirubin beta-diglucuronide. 2 UDP-glucuronate + Bilirubin <=> 2 UDP + Bilirubin beta-diglucuronide (R02389, EC 2.4.1.17). Catalysed by glucuronosyltransferase: 5507085, 5507254, 5508949, 5510888, 5516790.
  Bilirubin <=> Biliverdin. Bilirubin + NAD+ <=> Biliverdin + NADH + H+ (R02391, EC 1.3.1.24). Catalysed by biliverdin reductase: 5501074.
  Bilirubin <=> Biliverdin. Bilirubin + NADP+ <=> Biliverdin + NADPH + H+ (R02393, EC 1.3.1.24). Catalysed by biliverdin reductase: 5501074.
  Cysteamine <=> Hypotaurine. Cysteamine + Oxygen <=> Hypotaurine (R02467, EC 1.13.11.19). Catalysed by cysteamine dioxygenase: 5507566.
  Deoxycytidine <=> Deoxyuridine. Deoxycytidine + H2O <=> Deoxyuridine + Ammonia (R02485, EC 3.5.4.5). Catalysed by cytidine deaminase: 5508984.
  Deoxyuridine <=> dUMP. ATP + Deoxyuridine <=> ADP + dUMP (R02099, EC 2.7.1.21). Catalysed by thymidine kinase: 5499240, 5511757.
  Deoxyuridine <=> dUMP. dUMP + H2O <=> Deoxyuridine + Orthophosphate (R02102, EC 3.1.3.5, 3.1.3.89). Catalysed by 5'-nucleotidase: 116614078, 116618173, 5516194, 5516196, 5519793; 5'-deoxynucleotidase: 5519397; 5'-nucleotidase: 5513868.
  Deoxyuridine <=> Uracil. Deoxyuridine + Orthophosphate <=> Uracil + 2-Deoxy-D-ribose 1-phosphate (R02484, EC 2.4.2.3, 2.4.2.4, 2.4.2.1). Catalysed by uridine phosphorylase: 5515538; thymidine phosphorylase: 5515682; purine-nucleoside phosphorylase: 5496190, 5512261.
  Cinnamoyl-CoA <=> trans-Cinnamate. ATP + trans-Cinnamate + CoA <=> AMP + Diphosphate + Cinnamoyl-CoA (R02255, EC 6.2.1.12). Catalysed by 4-coumarate--CoA ligase: 5501800, 5504436, 5509707, 5513016, 5518504, 5518986, 5525127.
  (R)-Lactaldehyde <=> Methylglyoxal. (R)-Lactaldehyde + NAD+ <=> Methylglyoxal + NADH + H+ (R02527, EC 1.1.1.79). Catalysed by glyoxylate/hydroxypyruvate reductase: 5513656, 5520054.
  (R)-S-Lactoylglutathione <=> Methylglyoxal. (R)-S-Lactoylglutathione <=> Glutathione + Methylglyoxal (R02530, EC 4.4.1.5). Catalysed by lactoylglutathione lyase: 5499660, 5511918.
  Prostaglandin F2alpha <=> Prostaglandin E2. Prostaglandin F2alpha + NADP+ <=> Prostaglandin E2 + NADPH + H+ (R02581, EC 1.1.1.184, 1.1.1.189). Catalysed by carbonyl reductase 1: 5521730.
  Prostaglandin E2 <=> Prostaglandin H2. Prostaglandin H2 <=> Prostaglandin E2 (R02265, EC 5.3.99.3). Catalysed by microsomal prostaglandin-E synthase 2: 5509381; cytosolic prostaglandin-E synthase: 5515521.
  N-Trimethyl-2-aminoethylphosphonate <=> CMP-N-trimethyl-2-aminoethylphosphonate. CTP + N-Trimethyl-2-aminoethylphosphonate <=> Diphosphate + CMP-N-trimethyl-2-aminoethylphosphonate (R02590, EC 2.7.7.15). Catalysed by choline-phosphate cytidylyltransferase: 5510996.
  CMP-N-trimethyl-2-aminoethylphosphonate <=> Diacylglyceryl-N-trimethyl-2-aminoethylphosphonate. CMP-N-trimethyl-2-aminoethylphosphonate + 1,2-Diacyl-sn-glycerol <=> CMP + Diacylglyceryl-N-trimethyl-2-aminoethylphosphonate (R04922, EC 2.7.8.2). Catalysed by choline/ethanolamine phosphotransferase: 5501998.
  beta-D-Fructose 2,6-bisphosphate <=> beta-D-Fructose 6-phosphate. beta-D-Fructose 2,6-bisphosphate + H2O <=> beta-D-Fructose 6-phosphate + Orthophosphate (R02731, EC 3.1.3.46). Catalysed by 6-phosphofructo-2-kinase / fructose-2,6-biphosphatase 3: 5505982; fructose-2,6-bisphosphatase: 5514555.
  beta-D-Fructose 6-phosphate <=> alpha-D-Glucose 6-phosphate. alpha-D-Glucose 6-phosphate <=> beta-D-Fructose 6-phosphate (R02740, EC 5.3.1.9). Catalysed by glucose-6-phosphate isomerase: 5508515.
  2-Deoxy-D-ribose 1-phosphate <=> 2-Deoxy-D-ribose 5-phosphate (R02749, EC 5.4.2.7). Catalysed by phosphoglucomutase / phosphopentomutase: 5516421.
  2-Deoxy-D-ribose 5-phosphate <=> D-Glyceraldehyde 3-phosphate. 2-Deoxy-D-ribose 5-phosphate <=> D-Glyceraldehyde 3-phosphate + Acetaldehyde (R01066, EC 4.1.2.4). Catalysed by deoxyribose-phosphate aldolase: 5511394.
  2-Deoxy-D-ribose 5-phosphate <=> Deoxyribose. 2-Deoxy-D-ribose 5-phosphate + ADP <=> Deoxyribose + ATP (R02750, EC 2.7.1.15). Catalysed by ribokinase: 5509369, 5518962.
  (3R)-3-Hydroxyacyl-[acyl-carrier protein] <=> trans-2,3-Dehydroacyl-[acyl-carrier protein]. (3R)-3-Hydroxyacyl-[acyl-carrier protein] <=> trans-2,3-Dehydroacyl-[acyl-carrier protein] + H2O (R10208, EC 4.2.1.-). Catalysed by 3-hydroxyacyl-thioester dehydratase, animal type: 116602303.
  P1,P4-Bis(5'-xanthosyl) tetraphosphate <=> XTP. P1,P4-Bis(5'-xanthosyl) tetraphosphate + H2O <=> XTP + Xanthosine 5'-phosphate (R02805, EC 3.6.1.17). Catalysed by bis(5'-nucleosidyl)-tetraphosphatase: 5502066.
  XTP <=> Xanthosine 5'-phosphate. XTP + H2O <=> Xanthosine 5'-phosphate + Diphosphate (R02720, EC 3.6.1.66). Catalysed by XTP/dITP diphosphohydrolase: 5516220.
  5-Hydroxyindoleacetaldehyde <=> Serotonin. Serotonin + H2O + Oxygen <=> 5-Hydroxyindoleacetaldehyde + Ammonia + Hydrogen peroxide (R02908, EC 1.4.3.4). Catalysed by monoamine oxidase: 5502501, 5512222.
  Pantetheine <=> Pantetheine 4'-phosphate. ATP + Pantetheine <=> ADP + Pantetheine 4'-phosphate (R02971, EC 2.7.1.33). Catalysed by type II pantothenate kinase: 5497465, 5509245.
  Pantetheine <=> Pantothenate. Pantetheine + H2O <=> Pantothenate + Cysteamine (R02973, EC 3.5.1.92). Catalysed by pantetheine hydrolase: 5506952, 5509997.
  Leukotriene B4 <=> Leukotriene A4. Leukotriene A4 + H2O <=> Leukotriene B4 (R03057, EC 3.3.2.6). Catalysed by leukotriene-A4 hydrolase: 5504706.
  Leukotriene A4 <=> 5(S)-HPETE. 5(S)-HPETE <=> Leukotriene A4 + H2O (R03058, EC 1.13.11.34). Catalysed by arachidonate 5-lipoxygenase: 5499732, 5504404, 5514194, 5514339.
  5(S)-HPETE <=> Arachidonate. Arachidonate + Oxygen <=> 5(S)-HPETE (R01595, EC 1.13.11.34). Catalysed by arachidonate 5-lipoxygenase: 5499732, 5504404, 5514194, 5514339.
  5(S)-HPETE <=> 5(S)-HETE. 2 Glutathione + 5(S)-HPETE <=> Glutathione disulfide + 5(S)-HETE + H2O (R07034, EC 1.11.1.12). Catalysed by phospholipid-hydroperoxide glutathione peroxidase: 116621178.
  N-Formyl-L-aspartate <=> L-Aspartate. N-Formyl-L-aspartate + H2O <=> Formate + L-Aspartate (R00526, EC 3.5.1.15). Catalysed by aspartoacylase: 5501082.
  4-Trimethylammoniobutanal <=> 4-Trimethylammoniobutanoate. 4-Trimethylammoniobutanal + NAD+ + H2O <=> 4-Trimethylammoniobutanoate + NADH + H+ (R03283, EC 1.2.1.3, 1.2.1.47). Catalysed by aldehyde dehydrogenase (NAD+): 5509040, 5509874, 5519935; aldehyde dehydrogenase family 9 member A1: 5497838, 5505711; aldehyde dehydrogenase family 7 member A1: 5502556.
  4-Trimethylammoniobutanoate <=> Carnitine. 4-Trimethylammoniobutanoate + 2-Oxoglutarate + Oxygen <=> Carnitine + Succinate + CO2 (R02397, EC 1.14.11.1). Catalysed by gamma-butyrobetaine dioxygenase: 5502526, 5505091, 5508199, 5508203, 5508209, 5508786, 5512084, 5512115.
  Pseudouridine <=> Pseudouridine 5'-phosphate. ATP + Pseudouridine <=> ADP + Pseudouridine 5'-phosphate (R03315, EC 2.7.1.83). Catalysed by pseudouridylate synthase / pseudouridine kinase: 5505449.
  Protein lysine <=> Procollagen 5-hydroxy-L-lysine. Protein lysine + 2-Oxoglutarate + Oxygen <=> Procollagen 5-hydroxy-L-lysine + Succinate + CO2 (R03376, EC 1.14.11.4). Catalysed by lysyl hydroxylase/galactosyltransferase/glucosyltransferase: 5513198.
  Procollagen 5-hydroxy-L-lysine <=> 5-(D-Galactosyloxy)-L-lysine-procollagen. UDP-alpha-D-galactose + Procollagen 5-hydroxy-L-lysine <=> UDP + 5-(D-Galactosyloxy)-L-lysine-procollagen (R03380, EC 2.4.1.50). Catalysed by collagen beta-1,O-galactosyltransferase: 5515325; lysyl hydroxylase/galactosyltransferase/glucosyltransferase: 5513198.
  L-Hydroxylysine <=> 5-Phosphooxy-L-lysine. GTP + L-Hydroxylysine <=> GDP + 5-Phosphooxy-L-lysine (R03378, EC 2.7.1.81). Catalysed by hydroxylysine kinase: 5507644, 5515439, 5521766.
  1-(1-Alkenyl)-sn-glycero-3-phosphoethanolamine <=> sn-Glycero-3-phosphoethanolamine. 1-(1-Alkenyl)-sn-glycero-3-phosphoethanolamine + H2O <=> Aldehyde + sn-Glycero-3-phosphoethanolamine (R03415, EC 3.3.2.2). Catalysed by alkenylglycerophosphocholine hydrolase: 5521061.
  N6,N6,N6-Trimethyl-L-lysine <=> (3S)-3-Hydroxy-N6,N6,N6-trimethyl-L-lysine. N6,N6,N6-Trimethyl-L-lysine + 2-Oxoglutarate + Oxygen <=> (3S)-3-Hydroxy-N6,N6,N6-trimethyl-L-lysine + Succinate + CO2 (R03451, EC 1.14.11.8). Catalysed by trimethyllysine dioxygenase: 5501991, 5506894, 5511683.
  1D-myo-Inositol 3,4,5,6-tetrakisphosphate <=> 1D-myo-Inositol 1,3,4,5,6-pentakisphosphate. ATP + 1D-myo-Inositol 3,4,5,6-tetrakisphosphate <=> ADP + 1D-myo-Inositol 1,3,4,5,6-pentakisphosphate (R03479, EC 2.7.1.134). Catalysed by inositol-1,3,4-trisphosphate 5/6-kinase / inositol-tetrakisphosphate 1-kinase: 5508018.
  Phylloquinone <=> Vitamin K1 epoxide. Phylloquinone + Oxidized dithiothreitol + H2O <=> Vitamin K1 epoxide + Dithiothreitol (R03511, EC 1.17.4.4). Catalysed by vitamin-K-epoxide reductase (warfarin-sensitive): 5506957, 5515586.
  Vitamin K1 epoxide <=> Phylloquinol. Gla protein + Vitamin K1 epoxide + H2O <=> Gla protein precursor + Phylloquinol + CO2 + Oxygen (R05144, EC 4.1.1.90). Catalysed by vitamin K-dependent gamma-carboxylase: 5510609, 5513238.
  2-Hydroxyglutarate <=> 2-Oxoglutarate. 2-Hydroxyglutarate + FAD <=> 2-Oxoglutarate + FADH2 (R03534, EC 1.1.99.2). Catalysed by 2-hydroxyglutarate dehydrogenase: 5506318.
  Carbamate <=> Carbamoyl phosphate. ATP + Carbamate <=> ADP + Carbamoyl phosphate (R01395, EC 6.3.5.5). Catalysed by carbamoyl-phosphate synthase / aspartate carbamoyltransferase / dihydroorotase: 5499589, 5509221.
  L-Selenocysteine <=> L-Alanine + Hydrogen selenide. L-Selenocysteine + Reduced acceptor <=> Hydrogen selenide + L-Alanine + Acceptor (R03599, EC 4.4.1.16). Catalysed by selenocysteine lyase: 5501453.
  Hydrogen selenide <=> Selenophosphoric acid. ATP + Hydrogen selenide + H2O <=> AMP + Selenophosphoric acid + Orthophosphate (R03595, EC 2.7.9.3). Catalysed by selenide, water dikinase: 5515930.
  Selenophosphoric acid <=> L-Selenocysteinyl-tRNA(Sec). O-Phosphoseryl-tRNA(Sec) + Selenophosphoric acid + H2O <=> L-Selenocysteinyl-tRNA(Sec) + 2 Orthophosphate (R08224, EC 2.9.1.2). Catalysed by O-phospho-L-seryl-tRNASec:L-selenocysteinyl-tRNA synthase: 5503367.
  Linoleate <=> Phosphatidylcholine. Phosphatidylcholine + H2O <=> 1-Acyl-sn-glycero-3-phosphocholine + Linoleate (R07064, EC 3.1.1.4). Catalysed by secretory phospholipase A2: 116601171, 116604798, 116611457, 116613941, 116619854, 116620215, 5498588, 5504070, 5506084, 5509975, 5510814, 5512456, 5512474, 5512771, 5515374, 5515386; phospholipase B1, membrane-associated: 5508218; cytosolic phospholipase A2: 5519297; calcium-independent phospholipase A2: 5516683.
  Glutaminyl-tRNA <=> L-Glutamine. ATP + L-Glutamine + tRNA(Gln) <=> AMP + Diphosphate + Glutaminyl-tRNA (R03652, EC 6.1.1.18). Catalysed by glutaminyl-tRNA synthetase: 5511659.
  2-Dehydro-3-deoxy-L-fuconate <=> L-Fuconate. L-Fuconate <=> 2-Dehydro-3-deoxy-L-fuconate + H2O (R03688, EC 4.2.1.68). Catalysed by L-fuconate dehydratase: 5522234.
  Aminoacetone <=> Methylglyoxal. Aminoacetone + H2O + Oxygen <=> Methylglyoxal + Ammonia + Hydrogen peroxide (R02529, EC 1.4.3.4). Catalysed by monoamine oxidase: 5502501, 5512222.
  Tryparedoxin <=> Tryparedoxin disulfide. 2'-Deoxyribonucleoside diphosphate + Tryparedoxin disulfide + H2O <=> Ribonucleoside diphosphate + Tryparedoxin (R08363, EC 1.17.4.1). Catalysed by ribonucleoside-diphosphate reductase subunit M1: 5522088; ribonucleoside-diphosphate reductase subunit M2: 116619148, 5513934, 5513935.
  Protein lysine <=> Protein N6-methyl-L-lysine. Protein lysine + S-Adenosyl-L-methionine <=> Protein N6-methyl-L-lysine + S-Adenosyl-L-homocysteine (R03875, EC 2.1.1.354, 2.1.1.355, 2.1.1.356, 2.1.1.357, 2.1.1.359, 2.1.1.360, 2.1.1.361, 2.1.1.60). Catalysed by [histone H3]-lysine4 N-trimethyltransferase MLL3: 5509114; [histone H3]-lysine4 N-trimethyltransferase MLL5: 5517467; [histone H3]-lysine9 N-trimethyltransferase SUV39H: 5507690; [histone H3]-lysine9 N-trimethyltransferase EHMT: 116620292; [histone H3]-lysine36 N-trimethyltransferase: 5515716; [histone H3]-lysine36 N-dimethyltransferase NSD2: 5515072; [histone H3]-lysine4/36 N-trimethyltransferase SMYD: 5506882; [histone H3]-lysine79 N-trimethyltransferase: 5517386; [histone H4]-lysine20 N-methyltransferase SETD8: 5509219; [histone H3]-lysine27 N-trimethyltransferase EZH2: 5501069; [histone H3]-lysine36 N-dimethyltransferase SETMAR: 5522104; [histone H3]-lysine4 N-trimethyltransferase MLL4: 5501691, 5502141; calmodulin-lysine N-methyltransferase: 5520757; [histone H4]-lysine20 N-methyltransferase PRDM6: 116601963, 116619195, 116619196, 116619198, 5510380, 5510391, 5514175, 5518226, 5518227, 5520359; [histone H3]-lysine4 N-trimethyltransferase PRDM7/9: 116615063, 5509978, 5521220.
